One subsystem of Elusimicrobium minutum Pei191 (ModelSEED/ProjectNotebooks), a genome-scale metabolic model of Elusimicrobium minutum Pei191: 23 reactions and 6 genes.
The model file names no subsystems; reactions are grouped by the subsystem or pathway that their identifiers have in BiGG, VMH, KEGG or MetaCyc, so a group may be only a fragment of its pathway.

reaction | equation | compartment | EC | gene rule | PMID
Palmitate:CoA ligase (AMP-forming) | Palmitate + CoA + ATP + H+ => PPi + Palmitoyl-CoA + AMP | cytosol | 6.2.1.3 | peg_1056 or peg_1293 | -
(3R)-3-Hydroxybutanoyl-[acyl-carrier-protein] hydro-lyase | (R)-3-Hydroxybutanoyl-[acyl-carrier protein] <=> H2O + But-2-enoyl-[acyl-carrier protein] | cytosol | 4.2.1.58 | peg_80 | -
(3R)-3-Hydroxytetradecanoyl-[acyl-carrier-protein]:NADP+ | HMA + NADP <=> NADPH + 3-oxotetradecanoyl-acp + H+ | cytosol | 1.1.1.100, 2.3.1.85, 2.3.1.86 | peg_687 or peg_315 | -
(3R)-3-Hydroxydodecanoyl-[acyl-carrier-protein]:NADP+ oxidoreductase | D-3-Hydroxydodecanoyl-[acp] + NADP <=> NADPH + 3-oxododecanoyl-acp + H+ | cytosol | 1.1.1.100, 2.3.1.85, 2.3.1.86 | peg_687 or peg_315 | -
(3R)-3-Hydroxyoctanoyl-[acyl-carrier-protein]:NADP+ oxidoreductase | (R)-3-Hydroxyoctanoyl-[acyl-carrier protein] + NADP <=> NADPH + 3-oxooctanoyl-acp + H+ | cytosol | 1.1.1.100, 2.3.1.85, 2.3.1.86 | peg_687 or peg_315 | -
(3R)-3-Hydroxybutanoyl-[acyl-carrier-protein] hydro-lyase | D-3-Hydroxydodecanoyl-[acp] <=> (2E)-Dodecenoyl-[acp] + H2O | cytosol | 2.3.1.85, 2.3.1.86, 4.2.1.58 | peg_80 | -
Dodecanoyl-[acyl-carrier protein]:malonyl-CoA | (2E)-Dodecenoyl-[acp] + NADH + H+ => Dodecanoyl-ACP + NAD | cytosol | 1.3.1.9, 2.3.1.86 | GAP | -
dodecanoyl-[acyl-carrier-protein]:malonyl-[acyl-carrier-protein] | Dodecanoyl-ACP + H+ + Malonyl-acyl-carrierprotein- => CO2 + 3-oxotetradecanoyl-acp + ACP | cytosol | 2.3.1.179, 2.3.1.180, 2.3.1.41 | GAP | -
malonyl-ACP:[acyl-carrier-protein] transferase | Malonyl-CoA + ACP <=> CoA + Malonyl-acyl-carrierprotein- | cytosol | 2.3.1.39, 2.3.1.85, 2.3.1.86 | GAP | -
Octanoyl-[acyl-carrier protein]:malonyl-[acyl-carrier-protein] | Octanoyl-ACP + H+ + Malonyl-acyl-carrierprotein- => CO2 + 3-oxodecanoyl-acp + ACP | cytosol | 2.3.1.179, 2.3.1.180, 2.3.1.41 | GAP | -
(3R)-3-Hydroxydecanoyl-[acyl-carrier-protein]:NADP+ oxidoreductase | (R)-3-Hydroxydecanoyl-[acyl-carrier protein] + NADP <=> NADPH + 3-oxodecanoyl-acp + H+ | cytosol | 1.1.1.100, 2.3.1.85, 2.3.1.86 | peg_687 or peg_315 | -
acetyl-CoA:[acyl-carrier-protein] S-acetyltransferase | Acetyl-CoA + ACP <=> CoA + Acetyl-ACP | cytosol | 2.3.1.179, 2.3.1.180, 2.3.1.38 | GAP | -
Decanoyl-[acyl-carrier protein]:malonyl-[acyl-carrier-protein] | H+ + Decanoyl-ACP + Malonyl-acyl-carrierprotein- => CO2 + 3-oxododecanoyl-acp + ACP | cytosol | 2.3.1.179, 2.3.1.180, 2.3.1.41 | GAP | -
(3R)-3-Hydroxypalmitoyl-[acyl-carrier-protein] hydro-lyase | R-3-hydroxypalmitoyl-acyl-carrierprotein- <=> H2O + (2E)-Hexadecenoyl-[acp] | cytosol | 2.3.1.85, 2.3.1.86, 4.2.1.61 | peg_80 | -
(3R)-3-Hydroxybutanoyl-[acyl-carrier-protein] hydro-lyase | (R)-3-Hydroxydecanoyl-[acyl-carrier protein] <=> (2E)-Decenoyl-[acp] + H2O | cytosol | 2.3.1.85, 2.3.1.86, 4.2.1.58 | peg_80 | -
Decanoyl-[acyl-carrier protein]:malonyl-CoA | (2E)-Decenoyl-[acp] + NADH + H+ => Decanoyl-ACP + NAD | cytosol | 1.3.1.9, 2.3.1.86 | GAP | -
(3R)-3-Hydroxybutanoyl-[acyl-carrier-protein] hydro-lyase | (R)-3-Hydroxyoctanoyl-[acyl-carrier protein] <=> H2O + (2E)-Octenoyl-[acp] | cytosol | 2.3.1.85, 2.3.1.86, 4.2.1.58 | peg_80 | -
(3R)-3-Hydroxybutanoyl-[acyl-carrier-protein] hydro-lyase | D-3-Hydroxyhexanoyl-[acp] <=> H2O + (2E)-Hexenoyl-[acp] | cytosol | 2.3.1.85, 2.3.1.86, 4.2.1.58 | peg_80 | -
(3R)-3-Hydroxybutanoyl-[acyl-carrier protein]:NADP+ oxidoreductase | (R)-3-Hydroxybutanoyl-[acyl-carrier protein] + NADP <=> NADPH + H+ + Acetoacetyl-ACP | cytosol | 1.1.1.100, 2.3.1.85, 2.3.1.86 | peg_687 or peg_315 | -
(3R)-3-Hydroxypalmitoyl-[acyl-carrier-protein] hydro-lyase | HMA <=> (2E)-Tetradecenoyl-[acp] + H2O | cytosol | 2.3.1.85, 2.3.1.86, 4.2.1.59 | peg_80 | -
Tetradecanoyl-[acyl-carrier protein]:malonyl-CoA | NADPH + (2E)-Tetradecenoyl-[acp] + H+ => Myristoyl-ACP + NADP | cytosol | 1.3.1.10, 2.3.1.85 | GAP | -
(3R)-3-Hydroxypalmitoyl-[acyl-carrier-protein]:NADP+ oxidoreductase | R-3-hydroxypalmitoyl-acyl-carrierprotein- + NADP <=> NADPH + 3-oxohexadecanoyl-acp + H+ | cytosol | 1.1.1.100, 2.3.1.85, 2.3.1.86 | peg_687 or peg_315 | -
(3R)-3-Hydroxyhexanoyl-[acyl-carrier-protein]:NADP+ oxidoreductase | D-3-Hydroxyhexanoyl-[acp] + NADP <=> NADPH + 3-Oxohexanoyl-[acp] + H+ | cytosol | 1.1.1.100, 2.3.1.85, 2.3.1.86 | peg_687 or peg_315 | -

Genes: peg_1056, peg_1293, GAP, peg_80, peg_687, peg_315

Subsystem: Fatty acid biosynthesis